Astrocyte with PAP GSMM (SchroederLabWSU/ecMMU1868-TPS): Urea cycle
Organism: Mus musculus
56 reactions and 23 genes.

1. Acetylornithine deacetylase (ACODA), EC 3.5.1.14, 3.5.1.16
   N(2)-Acetyl-L-Ornithine + H2O + 0.0454111 prot_A0A087WPV3 -> Acetate + Ornithine  (cytoplasm)
   Genes: Acy1

2. Aspartoacylase (reversible) (RE2644C_REV)
   Acetate + L-Asparagine + 1.74734 prot_A0A494B9B0 -> N-Acetyl-L-Asparagine + H2O  (cytoplasm)
   Genes: Acy3

3. Aspartoacylase (RE2644C)
   N-Acetyl-L-Asparagine + H2O + 1.74734 prot_A0A494B9B0 -> Acetate + L-Asparagine  (cytoplasm)
   Genes: Acy3

4. Glycine amidinotransferase (c) (reversible) (GLYAMDTRc_REV), EC 2.1.4.1
   Guanidinoacetic Acid + Ornithine + 0.0153324 prot_Q9D964 -> L-Arginine + Glycine  (cytoplasm)
   Genes: Gatm

5. Arginase (ARGN_EXP_1), EC 3.5.3.1
   L-Arginine + H2O + 0.00854142 prot_Q61176 -> Ornithine + Urea  (cytoplasm)
   Genes: Arg1

6. Ornithine Decarboxylase (ORNDC), EC 4.1.1.17
   H+ + Ornithine + 0.836771 prot_A0A1Y7VJC5 -> CO2 + Putrescine  (cytoplasm)
   Genes: Odc1

7. Spermidine synthase (SPMS), EC 2.5.1.16
   S-Adenosylmethioninamine + 4.98041 prot_Q3UJL7 + Putrescine -> 5-Methylthioadenosine + H+ + Spermidine  (cytoplasm)
   Genes: Srm

8. Deoxyhypusine Synthase (RE1897C), EC 2.5.1.46
   NAD+ + 0.915963 prot_standard + Spermidine -> Dehydrospermidine + H+ + NADH  (cytoplasm)

9. Deoxyhypusine Synthase (reversible) (RE1897C_REV), EC 2.5.1.46
   Dehydrospermidine + H+ + NADH + 0.915963 prot_standard -> NAD+ + Spermidine  (cytoplasm)

10. Spermidine acetyltransferase (SPMDAT1), EC 2.3.1.57
   Acetyl Coenzyme A + 0.915963 prot_standard + Spermidine -> N(1)-Acetylspermidine + CoA + H+  (cytoplasm)

11. Spermidine acetyltransferase (reversible) (SPMDAT1_REV), EC 2.3.1.57
   N(1)-Acetylspermidine + CoA + H+ + 0.915963 prot_standard -> Acetyl Coenzyme A + Spermidine  (cytoplasm)

12. Spermidine acetyltransferase (N8) (SPMDAT2), EC 2.3.1.57, 2.6.1.29
   Acetyl Coenzyme A + 0.915963 prot_standard + Spermidine -> CoA + H+ + N(8)-Acetylspermidine  (cytoplasm)

13. Spermidine acetyltransferase (N8) (reversible) (SPMDAT2_REV), EC 2.3.1.57, 2.6.1.29
   CoA + H+ + N(8)-Acetylspermidine + 0.915963 prot_standard -> Acetyl Coenzyme A + Spermidine  (cytoplasm)

14. Spermine synthase (SPRMS_EXP_1), EC 2.5.1.16, 2.5.1.22
   S-Adenosylmethioninamine + 23.1395 prot_A2AC81 + Spermidine -> 5-Methylthioadenosine + H+ + Spermine  (cytoplasm)
   Genes: Sms

15. Spermine synthase (SPRMS_EXP_2), EC 2.5.1.16, 2.5.1.22
   S-Adenosylmethioninamine + 4.98041 prot_Q3UJL7 + Spermidine -> 5-Methylthioadenosine + H+ + Spermine  (cytoplasm)
   Genes: Srm

16. Deoxyhypusine Synthase (RE1898C)
   Dehydrospermidine + 0.915963 prot_standard -> Trimethylenediaminium + 1-Pyrroline  (cytoplasm)

17. Deoxyhypusine Synthase (reversible) (RE1898C_REV)
   Trimethylenediaminium + 1-Pyrroline + 0.915963 prot_standard -> Dehydrospermidine  (cytoplasm)

18. RE0691 (reversible) (RE0691C_REV), EC 2.6.1.82
   1-Pyrroline + H2O + 0.915963 prot_standard -> 4-Aminobutanal  (cytoplasm)

19. RE0691 (RE0691C), EC 2.6.1.82
   4-Aminobutanal + 0.915963 prot_standard -> 1-Pyrroline + H2O  (cytoplasm)

20. Urea transport via diffusion (UREAtm)
   0.00101164 prot_Q4FK77 [cytoplasm] + Urea [cytoplasm] -> Urea [mitochondrion]
   Genes: Aqp9

21. Urea transport via diffusion (reversible) (UREAtm_REV)
   0.00101164 prot_Q4FK77 [cytoplasm] + Urea [mitochondrion] -> Urea [cytoplasm]
   Genes: Aqp9

22. Arginase (ARGN_EXP_2), EC 3.5.3.1
   L-Arginine + H2O + 0.0095399 prot_Q8R1Q7 -> Ornithine + Urea  (cytoplasm)
   Genes: Arg2

23. Glycine amidinotransferase (c) (GLYAMDTRc), EC 2.1.4.1
   L-Arginine + Glycine + 0.0153324 prot_Q9D964 -> Guanidinoacetic Acid + Ornithine  (cytoplasm)
   Genes: Gatm

24. Guanidinoacetate N-methyltransferase (c) (GACMTRc), EC 2.1.1.2
   S-Adenosyl-L-Methionine + Guanidinoacetic Acid + 1.92515 prot_O35969 -> S-Adenosyl-L-Homocysteine + Creatine + H+  (cytoplasm)
   Genes: Gamt

25. Guanidinoacetate N-methyltransferase (c) (reversible) (GACMTRc_REV), EC 2.1.1.2
   S-Adenosyl-L-Homocysteine + Creatine + H+ + 29262.2 prot_O35969 -> S-Adenosyl-L-Methionine + Guanidinoacetic Acid  (cytoplasm)
   Genes: Gamt

26. ATP Creatine kinase (c) (CKc_cho_EXP_1), EC 2.7.3.2
   ATP + Creatine + 0.727897 prot_Q04447 -> ADP + H+ + Phosphocreatine  (cytoplasm)
   Genes: Ckb

27. Creatinine synthase (CRTNsyn_cho)
   Phosphocreatine + 0.915963 prot_standard -> Creatinine + Orthophosphate  (cytoplasm)

28. ATP Creatine kinase (c) (CKc_cho_EXP_2), EC 2.7.3.2
   ATP + Creatine + 0.598296 prot_A0A0J9YKD4 -> ADP + H+ + Phosphocreatine  (cytoplasm)
   Genes: Ckm

29. Creatine transport to/from mitochondria via diffusion (CREATtmdiffir)
   Creatine [cytoplasm] -> Creatine [mitochondrion]

30. ATP Creatine kinase (CK_cho_EXP_1), EC 2.7.3.2
   ATP [mitochondrion] + Creatine [mitochondrion] + 0.472819 prot_A2ARP5 [cytoplasm] -> ADP [mitochondrion] + H+ [mitochondrion] + Phosphocreatine [mitochondrion]
   Genes: Ckmt1

31. Phosphocreatine transport to/from mitochondria via diffusion (PCREATtmdiffir)
   Phosphocreatine [mitochondrion] -> Phosphocreatine [cytoplasm]

32. ATP Creatine kinase (CK_cho_EXP_2), EC 2.7.3.2
   ATP [mitochondrion] + Creatine [mitochondrion] + 0.809015 prot_Q6P8J7 [cytoplasm] -> ADP [mitochondrion] + H+ [mitochondrion] + Phosphocreatine [mitochondrion]
   Genes: Ckmt2

33. Arginase (m) (ARGNm), EC 3.5.3.1
   L-Arginine [mitochondrion] + H2O [mitochondrion] + 0.0095399 prot_Q8R1Q7 [cytoplasm] -> Ornithine [mitochondrion] + Urea [mitochondrion]
   Genes: Arg2

34. Ornithine carbamoyltransferase, irreversible (OCBTm), EC 2.1.3.3
   Carbamoyl Phosphate [mitochondrion] + Ornithine [mitochondrion] + 0.0590686 prot_P11725 [cytoplasm] -> L-Citrulline [mitochondrion] + H+ [mitochondrion] + Orthophosphate [mitochondrion]
   Genes: Otc

35. L-Ornithine:2-oxo-acid aminotransferase (ORNTArm), EC 2.6.1.13
   2-Oxoglutarate [mitochondrion] + Ornithine [mitochondrion] + 0.836799 prot_A0A1B0GS50 [cytoplasm] -> L-Glutamate 5-Semialdehyde [mitochondrion] + L-Glutamate [mitochondrion]
   Genes: Oat

36. L-Ornithine:2-oxo-acid aminotransferase (reversible) (ORNTArm_REV), EC 2.6.1.13
   L-Glutamate 5-Semialdehyde [mitochondrion] + L-Glutamate [mitochondrion] + 3.04724 prot_A0A1B0GS50 [cytoplasm] -> 2-Oxoglutarate [mitochondrion] + Ornithine [mitochondrion]
   Genes: Oat

37. L-Glutamate 5-semialdehyde:NAD+ oxidoreductase Arginine and proline metabolism EC:1.5.1.12 (r0074), EC 1.2.1.88
   L-Glutamate 5-Semialdehyde [mitochondrion] + H2O [mitochondrion] + NAD+ [mitochondrion] + 0.119546 prot_Q6P9Q7 [cytoplasm] -> L-Glutamate [mitochondrion] + 2 H+ [mitochondrion] + NADH [mitochondrion]
   Genes: Aldh4a1

38. N acteylglutamate synthase  mitochondrial (ACGSm), EC 2.3.1.1
   Acetyl Coenzyme A [mitochondrion] + L-Glutamate [mitochondrion] + 72.5871 prot_Q8R4H7 [cytoplasm] -> N-Acetyl-L-Glutamate [mitochondrion] + CoA [mitochondrion] + H+ [mitochondrion]
   Genes: Nags

39. Glutamate 5-kinase (m) (GLU5Km), EC 2.7.2.11
   ATP [mitochondrion] + L-Glutamate [mitochondrion] + 24.0043 prot_D3Z0B4 [cytoplasm] -> ADP [mitochondrion] + L-Glutamate 5-Phosphate [mitochondrion]
   Genes: Aldh18a1

40. Glutamate-5-semialdehyde dehydrogenase, mitochondria (G5SDym), EC 1.2.1.41
   L-Glutamate 5-Phosphate [mitochondrion] + H+ [mitochondrion] + NADPH [mitochondrion] + 10.2743 prot_D3Z0B4 [cytoplasm] -> L-Glutamate 5-Semialdehyde [mitochondrion] + NADP+ [mitochondrion] + Orthophosphate [mitochondrion]
   Genes: Aldh18a1

41. L-Glutamate 5-semialdehyde:NAD+ oxidoreductase Arginine and proline metabolism EC:1.5.1.12 (reversible) (r0074_REV), EC 1.2.1.88
   L-Glutamate [mitochondrion] + 2 H+ [mitochondrion] + NADH [mitochondrion] + 0.253318 prot_Q6P9Q7 [cytoplasm] -> L-Glutamate 5-Semialdehyde [mitochondrion] + H2O [mitochondrion] + NAD+ [mitochondrion]
   Genes: Aldh4a1

42. Carbamoyl phosphate synthase (ammonia) (CPS_m), EC 6.3.4.16
   2 ATP [mitochondrion] + CO2 [mitochondrion] + H2O [mitochondrion] + Ammonium [mitochondrion] + 7.98032 prot_Q8C196 [cytoplasm] -> 2 ADP [mitochondrion] + Carbamoyl Phosphate [mitochondrion] + 3 H+ [mitochondrion] + Orthophosphate [mitochondrion]
   Genes: Cps1

43. L-glutamate 5-semialdehyde dehydratase (spontaneous) (G5SADs)
   L-Glutamate 5-Semialdehyde -> 1-Pyrroline-5-Carboxylate + H2O + H+  (cytoplasm)

44. RE0688 (RE0688E)
   H2O [extracellular] + Oxygen [extracellular] + 15.7672 prot_A0A0N4SUP5 [cytoplasm] + Spermine [extracellular] -> Spermine Monoaldehyde [extracellular] + Hydrogen Peroxide [extracellular] + Ammonium [extracellular]
   Genes: Aoc1

45. RE0827 (RE0827E)
   Spermine Monoaldehyde [extracellular] + H2O [extracellular] + Oxygen [extracellular] + 5.66762 prot_A0A0N4SUP5 [cytoplasm] -> Spermine Dialdehyde [extracellular] + Hydrogen Peroxide [extracellular] + Ammonium [extracellular]
   Genes: Aoc1

46. RE0689 (RE0689E)
   H2O [extracellular] + Oxygen [extracellular] + 13.1827 prot_A0A0N4SUP5 [cytoplasm] + Spermidine [extracellular] -> Spermidine Monoaldehyde 2 [extracellular] + Hydrogen Peroxide [extracellular] + Ammonium [extracellular]
   Genes: Aoc1

47. RE0690 (RE0690E)
   Spermidine Monoaldehyde 2 [extracellular] + H2O [extracellular] + Oxygen [extracellular] + 2.88901 prot_A0A0N4SUP5 [cytoplasm] -> Spermidine Dialdehyde [extracellular] + Hydrogen Peroxide [extracellular] + Ammonium [extracellular]
   Genes: Aoc1

48. RE0828 (RE0828E)
   H2O [extracellular] + Oxygen [extracellular] + 13.1827 prot_A0A0N4SUP5 [cytoplasm] + Spermidine [extracellular] -> Spermidine Monoaldehyde 1 [extracellular] + Hydrogen Peroxide [extracellular] + Ammonium [extracellular]
   Genes: Aoc1

49. RE3367 (RE3367E)
   Spermidine Monoaldehyde 1 [extracellular] + H2O [extracellular] + Oxygen [extracellular] + 10.0945 prot_A0A0N4SUP5 [cytoplasm] -> Spermidine Dialdehyde [extracellular] + Hydrogen Peroxide [extracellular] + Ammonium [extracellular]
   Genes: Aoc1

50. Sarcosine dehydrogenase (m) (SARDHm)
   FAD [mitochondrion] + 61.0281 prot_A2AH52 [cytoplasm] + Sarcosine [mitochondrion] + 5,6,7,8-Tetrahydrofolate [mitochondrion] -> FADH2 [mitochondrion] + Glycine [mitochondrion] + 5,10-Methylenetetrahydrofolate [mitochondrion]
   Genes: Sardh

51. L-Glutamine:pyruvate aminotransferase Glutamate metabolism EC:2.6.1.15 (r0156)
   L-Glutamine + 0.915963 prot_standard + Pyruvate -> 2-Oxoglutaramate + L-Alanine  (cytoplasm)

52. 2-Oxoglutaramate amidohydrolase Glutamate metabolism EC:3.5.1.3 (r0085), EC 3.5.1.111
   2-Oxoglutaramate + H2O + 0.00279921 prot_A0A338P6Z4 -> 2-Oxoglutarate + Ammonium  (cytoplasm)
   Genes: Nit2

53. Alanine Transaminase (RE2034C), EC 2.6.1.42
   (S)-2-Aminobutanoate + 2-Oxoglutarate + 0.915963 prot_standard -> 2-Oxobutanoate + L-Glutamate  (cytoplasm)

54. Alanine Transaminase (reversible) (RE2034C_REV), EC 2.6.1.42
   2-Oxobutanoate + L-Glutamate + 0.915963 prot_standard -> (S)-2-Aminobutanoate + 2-Oxoglutarate  (cytoplasm)

55. L-Glutamine:pyruvate aminotransferase Glutamate metabolism EC:2.6.1.15 (r0157)
   L-Glutamine [mitochondrion] + 0.915963 prot_standard [cytoplasm] + Pyruvate [mitochondrion] -> 2-Oxoglutaramate [mitochondrion] + L-Alanine [mitochondrion]

56. 2-Oxoglutaramate amidohydrolase Glutamate metabolism EC:3.5.1.3 (r0086), EC 3.5.1.111
   2-Oxoglutaramate [mitochondrion] + H2O [mitochondrion] + 0.00279921 prot_A0A338P6Z4 [cytoplasm] -> 2-Oxoglutarate [mitochondrion] + Ammonium [mitochondrion]
   Genes: Nit2